Pathway: Degradation of aromatic compounds - Synechocystis sp. PCC 6803
KEGG pathway syn01220
Organism: Synechocystis sp. PCC 6803 (Prokaryotes > Bacteria > Cyanobacteriota > Synechocystis)
Derived from the reference map by orthology, which does not show that the pathway is active here.
Class: Pathway map

Microorganisms are known to be capable of degrading diverse chemical substances including man-made chemicals in the environment that are mostly aromatic compounds. This diagram illustrates combination patterns of reaction modules for biodegradation of aromatic compounds, consisting of three main types of ring dihydroxylation modules, followed by meta- or ortho-cleavage modules, together with an optional preprocessing module for converting methyl group to carboxyl group on the aromatic ring.

## Reactions
* Phenol => 4-Hydroxybenzoate. 4-Hydroxybenzoate <=> Phenol + CO2 (R01238, EC 4.1.1.61). Catalysed by flavin prenyltransferase: ubiX (slr1099).
* 6-Hydroxyhexanoic acid => Adipate semialdehyde. 6-Hydroxyhexanoic acid + NADP+ <=> Adipate semialdehyde + NADPH + H+ (R05231, EC 1.1.1.2). Catalysed by alcohol dehydrogenase (NADP+): slr0942.
* 1-Hydroxymethylnaphthalene => 1-Naphthaldehyde. 1-Hydroxymethylnaphthalene + NAD+ <=> 1-Naphthaldehyde + NADH + H+ (R06917, EC 1.1.1.1). Catalysed by S-(hydroxymethyl)glutathione dehydrogenase / alcohol dehydrogenase: sll0990.
* (2-Naphthyl)methanol => 2-Naphthaldehyde. (2-Naphthyl)methanol + NAD+ <=> 2-Naphthaldehyde + NADH + H+ (R06927, EC 1.1.1.1). Catalysed by S-(hydroxymethyl)glutathione dehydrogenase / alcohol dehydrogenase: sll0990.
